AGORA2 Lactobacillus paracasei LPC 37: Glycerophospholipid metabolism
Organism: Lactobacillus paracasei LPC 37
130 reactions and 55 genes.
Reactions are grouped by the subsystem they have in other AGORA2 strains.

- 14-methyl-hexa-decanoyl-ACP + CoA <=> acyl carrier protein + fa12coa,Anteiso-C17:0 CoA Anteisoheptadecanoyl-CoA in the cytoplasm. 14-methyl-hexa-decanoyl-ACP[acyl-carrier-protein] transferase (EC 2.3.1.180), encoded by LCALPC37_RS08560.
- 2-methylbutanoyl-CoA(4-) + acyl carrier protein <=> 2-methylbutanoyl-ACP,2-methylbutyryl-ACP + CoA in the cytoplasm. 2-methylbutanoyl-CoA[acyl-carrier-protein] transferase (EC 2.3.1.180), encoded by LCALPC37_RS08560.
- 12-methyl-tetra-decanoyl-ACP + CoA <=> acyl carrier protein + fa4coa,Anteiso-C15:0 CoA Anteisopentadecanoyl-CoA in the cytoplasm. 12-methyl-tetra-decanoyl-ACP[acyl-carrier-protein] transferase (EC 2.3.1.180), encoded by LCALPC37_RS08560.
- acyl carrier protein + isobutyryl-CoA(4-) <=> 2-methylpropionyl-ACP,isobutyryl-ACP + CoA in the cytoplasm. 2-methylpropionyl-CoA[acyl-carrier-protein] transferase (EC 2.3.1.180), encoded by LCALPC37_RS08560.
- 14-methyl-pentadecanoyl-ACP + CoA <=> acyl carrier protein + fa6coa,Iso-C16:0 CoA Isohexadecanoyl-CoA in the cytoplasm. 14-methyl-pentadecanoyl-ACP[acyl-carrier-protein] transferase (EC 2.3.1.180), encoded by LCALPC37_RS08560.
- 15-methyl-hexa-decanoyl-ACP + CoA <=> acyl carrier protein + fa11coa, Iso-C17:0 CoA Isoheptadecanoyl-CoA in the cytoplasm. 15-methyl-hexa-decanoyl-ACP[acyl-carrier-protein] transferase (EC 2.3.1.180), encoded by LCALPC37_RS08560.
- 13-methyl-tetra-decanoyl-ACP + CoA <=> acyl carrier protein + fa3coa,Iso-C15:0 CoA Isopentadecanoyl-CoA in the cytoplasm. 13-methyl-tetra-decanoyl-ACP[acyl-carrier-protein] transferase (EC 2.3.1.180), encoded by LCALPC37_RS08560.
- 12-methyl-tridecanoyl-ACP + CoA <=> acyl carrier protein + fa1coa,Iso-C14:0 CoA Isotetradecanoyl-CoA in the cytoplasm. 12-methyl-tridecanoyl-ACP[acyl-carrier-protein] transferase (EC 2.3.1.180), encoded by LCALPC37_RS08560.
- acyl carrier protein + Isovaleryl-CoA <=> 3-methylbutanoyl-ACP,isovaleryl-ACP + CoA in the cytoplasm. 3-methylbutanoyl-CoA[acyl-carrier-protein] transferase (EC 2.3.1.180), encoded by LCALPC37_RS08560.
- CoA + Palmitoyl-ACP (n-C16:0ACP) <=> acyl carrier protein + Palmitoyl-CoA (n-C16:0CoA) in the cytoplasm. hexadecanoyl-ACP[acyl-carrier-protein] transferase (EC 2.3.1.180), encoded by LCALPC37_RS08560.
- CoA + Octadecanoyl-ACP (n-C18:0ACP) <=> acyl carrier protein + Stearoyl-CoA (n-C18:0CoA) in the cytoplasm. stearyl-ACP[acyl-carrier-protein] transferase (EC 2.3.1.180), encoded by LCALPC37_RS08560.
- CoA + Myristoyl-ACP (n-C14:0ACP) <=> acyl carrier protein + Tetradecanoyl-CoA (n-C14:0CoA) in the cytoplasm. tetradecanoyl-ACP[acyl-carrier-protein] transferase (EC 2.3.1.180), encoded by LCALPC37_RS08560.
- 1-tetradecanoyl-sn-glycerol 3-phosphate + Tetradecanoyl-CoA (n-C14:0CoA) => CoA + 1,2-ditetradecanoyl-sn-glycerol 3-phosphate in the cytoplasm. myristoyl-1-acylglycerol-3-phosphate O-acyltransferase (EC 2.3.1.51), encoded by WP_003564418.1 or LCALPC37_RS04080 or WP_003569724.1 or WP_003575293.1.
- CTP + H+ + 1,2-ditetradecanoyl-sn-glycerol 3-phosphate => CDP-1,2-ditetradecanoylglycerol + Diphosphate in the cytoplasm. CDP-diacylglycerol synthetase (n-C14:0) (EC 2.7.7.41), encoded by WP_003565800.1 or LCALPC37_RS08255.
- CDP-1,2-ditetradecanoylglycerol + Glycerol 3-phosphate => CMP + H+ + Phosphatidylglycerophosphate (ditetradecanoyl, n-C14:0) in the cytoplasm. Phosphatidylglycerol synthase (n-C14:0) (EC 2.7.8.5), encoded by LCALPC37_RS09735 or WP_003569518.1.
- H2O + Phosphatidylglycerophosphate (ditetradecanoyl, n-C14:0) => Phosphatidylglycerol (ditetradecanoyl, n-C14:0) + phosphate in the cytoplasm. phosphatidylglycerol phosphate phosphatase (n-C14:0) (EC 3.1.3.27), encoded by WP_003566812.1.
- 2 Phosphatidylglycerol (ditetradecanoyl, n-C14:0) <=> cardiolipin (tetratetradecanoyl, n-C14:0) + Glycerol in the cytoplasm. myristoyl-cardiolipin synthase (EC 2.7.8.-), encoded by LCALPC37_RS00195 or LCALPC37_RS02500.
- 2 Phosphatidylglycerol (dihexadecanoyl, n-C16:0) <=> cardiolipin (tetrahexadecanoyl, n-C16:0) + Glycerol in the cytoplasm. palmitoyl-cardiolipin synthase (EC 2.7.8.-), encoded by LCALPC37_RS00195 or LCALPC37_RS02500.
- 2 Phosphatidylglycerol (dioctadecanoyl, n-C18:0) <=> cardiolipin (tetraoctadecanoyl, n-C18:0) + Glycerol in the cytoplasm. stearoyl-cardiolipin synthase (EC 2.7.8.-), encoded by LCALPC37_RS02500 or LCALPC37_RS00195.
- 2 Phosphatidylglycerol (12-methyl-tetradecanoyl, anteiso-C15) <=> cardiolipin (12-methyl-tetradecanoyl, anteiso-C15) + Glycerol in the cytoplasm. anteisopentadecanoyl-cardiolipin synthase (EC 2.7.8.-), encoded by LCALPC37_RS02500 or LCALPC37_RS00195.
- 2 Phosphatidylglycerol (14-methyl-hexadecanoyl, anteiso-C17) <=> cardiolipin (14-methyl-hexadecanoyl, anteiso-C17) + Glycerol in the cytoplasm. anteisoheptadecanoyl-cardiolipin synthase (EC 2.7.8.-), encoded by LCALPC37_RS00195 or LCALPC37_RS02500.
- 2 Phosphatidylglycerol (12-methyltridecanoyl, iso-C14) <=> cardiolipin (12-methyl-tridecanoyl, iso-C14) + Glycerol in the cytoplasm. isotetradecanoyl-cardiolipin synthase (EC 2.7.8.-), encoded by LCALPC37_RS00195 or LCALPC37_RS02500.
- 2 Phosphatidylglycerol (13-methyltetradecanoyl, iso-C15) <=> cardiolipin (13-methyl-tetradecanoyl, iso-C15) + Glycerol in the cytoplasm. isopentadecanoyl-cardiolipin synthase (EC 2.7.8.-), encoded by LCALPC37_RS00195 or LCALPC37_RS02500.
- 2 Phosphatidylglycerol (14-methylpentadecanoyl, iso-C16) <=> cardiolipin (14-methyl-pentadecanoyl, iso-C16) + Glycerol in the cytoplasm. isohexadecanoyl-cardiolipin synthase (EC 2.7.8.-), encoded by LCALPC37_RS02500 or LCALPC37_RS00195.
- 2 Phosphatidylglycerol (15-methyl-hexadecanoyl, iso-C17) <=> cardiolipin (15-methyl-hexadecanoyl, iso-C17) + Glycerol in the cytoplasm. isoheptadecanoyl-cardiolipin synthase (EC 2.7.8.-), encoded by LCALPC37_RS02500 or LCALPC37_RS00195.
- Glycerol + NAD+ => glycerone + H+ + NADH in the cytoplasm. Glycerol dehydrogenase (EC 1.1.1.6), encoded by LCALPC37_RS07550 or WP_003581628.1 or WP_003581628.1 or LCALPC37_RS07550.
- ATP + glycerone => ADP + Dihydroxyacetone phosphate + H+ in the cytoplasm. dihydroxyacetone kinase (EC 2.7.1.29), encoded by LCALPC37_RS12985 or LCALPC37_RS12980.
- Glycerol 3-phosphate + NAD+ <=> Dihydroxyacetone phosphate + H+ + NADH in the cytoplasm. Glycerol-3-Phosphate Dehydrogenase (NAD) (EC 1.1.1.94), encoded by LCALPC37_RS09605 or LCALPC37_RS09605.
- Acyl coenzyme A + Dihydroxyacetone phosphate <=> 1-acylglycerone 3-phosphate(2-) + CoA + H+ in the cytoplasm. Acyl-CoA:glycerone-phosphate O-acyltransferase, encoded by WP_003573694.1 or LCALPC37_RS13130.
- ATP + Glycerol => ADP + Glycerol 3-phosphate + H+ in the cytoplasm. Glycerol Kinase (EC 2.7.1.30), encoded by LCALPC37_RS04935 or WP_003569146.1 or LCALPC37_RS02990 or WP_003581235.1.
- Dodecanoyl-ACP (n-C12:0ACP) + Glycerol 3-phosphate => 1-acyl-sn-glycerol 3-phosphate(2-) + acyl carrier protein in the cytoplasm. glycerol-3-phosphate acyltransferase (C12:0) (EC 2.3.1.15), encoded by WP_003565428.1 or (LCALPC37_RS03955 and LCALPC37_RS00460).
- 1-acyl-sn-glycerol 3-phosphate(2-) + Dodecanoyl-ACP (n-C12:0ACP) => acyl carrier protein + 1,2-didodecanoyl-sn-glycerol 3-phosphate in the cytoplasm. 1-tetradecanoyl-sn-glycerol 3-phosphate O-acyltransferase (n-C12:0) (EC 2.3.1.51), encoded by WP_003564418.1 or LCALPC37_RS04080 or WP_003569724.1 or WP_003575293.1.
- CTP + H+ + 1,2-didodecanoyl-sn-glycerol 3-phosphate => CDP-1,2-didodecanoylglycerol + Diphosphate in the cytoplasm. CDP-diacylglycerol synthetase (n-C12:0) (EC 2.7.7.41), encoded by LCALPC37_RS08255 or WP_003565800.1.
- CDP-1,2-didodecanoylglycerol + Glycerol 3-phosphate => CMP + H+ + Phosphatidylglycerophosphate (didodecanoyl, n-C12:0) in the cytoplasm. Phosphatidylglycerol synthase (n-C12:0) (EC 2.7.8.5), encoded by LCALPC37_RS09735 or WP_003569518.1.
- H2O + Phosphatidylglycerophosphate (didodecanoyl, n-C12:0) => Phosphatidylglycerol (didodecanoyl, n-C12:0) + phosphate in the cytoplasm. phosphatidylglycerol phosphate phosphatase (n-C14:0) (EC 3.1.3.27), encoded by WP_003566812.1.
- Glycerol 3-phosphate + Myristoyl-ACP (n-C14:0ACP) => 1-tetradecanoyl-sn-glycerol 3-phosphate + acyl carrier protein in the cytoplasm. glycerol-3-phosphate acyltransferase (C14:0) (EC 2.3.1.15), encoded by WP_003565428.1 or (LCALPC37_RS00460 and LCALPC37_RS03955).
- 1-tetradecanoyl-sn-glycerol 3-phosphate + Myristoyl-ACP (n-C14:0ACP) => acyl carrier protein + 1,2-ditetradecanoyl-sn-glycerol 3-phosphate in the cytoplasm. 1-tetradecanoyl-sn-glycerol 3-phosphate O-acyltransferase (n-C14:0) (EC 2.3.1.51), encoded by WP_003564418.1 or LCALPC37_RS04080 or WP_003575293.1 or WP_003569724.1.
- Glycerol 3-phosphate + cis-tetradec-7-enoyl-[acyl-carrier protein] (n-C14:1) => 1-tetradec-7-enoyl-sn-glycerol 3-phosphate + acyl carrier protein in the cytoplasm. glycerol-3-phosphate acyltransferase (C14:1) (EC 2.3.1.15), encoded by WP_003565428.1 or (LCALPC37_RS03955 and LCALPC37_RS00460).
- 1-tetradec-7-enoyl-sn-glycerol 3-phosphate + cis-tetradec-7-enoyl-[acyl-carrier protein] (n-C14:1) => acyl carrier protein + 1,2-ditetradec-7-enoyl-sn-glycerol 3-phosphate in the cytoplasm. 1-tetradec-7-enoyl-sn-glycerol 3-phosphate O-acyltransferase (n-C14:1) (EC 2.3.1.51), encoded by WP_003575293.1 or WP_003569724.1 or WP_003564418.1 or LCALPC37_RS04080.
- CTP + H+ + 1,2-ditetradec-7-enoyl-sn-glycerol 3-phosphate => CDP-1,2-ditetradec-7-enoylglycerol + Diphosphate in the cytoplasm. CDP-diacylglycerol synthetase (n-C14:1) (EC 2.7.7.41), encoded by WP_003565800.1 or LCALPC37_RS08255.
- CDP-1,2-ditetradec-7-enoylglycerol + Glycerol 3-phosphate => CMP + H+ + Phosphatidylglycerophosphate (ditetradec-7-enoyl, n-C14:1) in the cytoplasm. Phosphatidylglycerol synthase (n-C14:1) (EC 2.7.8.5), encoded by WP_003569518.1 or LCALPC37_RS09735.
- H2O + Phosphatidylglycerophosphate (ditetradec-7-enoyl, n-C14:1) => Phosphatidylglycerol (ditetradec-7-enoyl, n-C14:1) + phosphate in the cytoplasm. phosphatidylglycerol phosphate phosphatase (n-C14:1) (EC 3.1.3.27), encoded by WP_003566812.1.
- Glycerol 3-phosphate + Palmitoyl-ACP (n-C16:0ACP) => 1-hexadecanoyl-sn-glycerol 3-phosphate + acyl carrier protein in the cytoplasm. glycerol-3-phosphate acyltransferase (C16:0) (EC 2.3.1.15), encoded by WP_003565428.1 or (LCALPC37_RS03955 and LCALPC37_RS00460).
- 1-hexadecanoyl-sn-glycerol 3-phosphate + Palmitoyl-CoA (n-C16:0CoA) => CoA + 1,2-dihexadecanoyl-sn-glycerol 3-phosphate in the cytoplasm. palmitoyl-1-acylglycerol-3-phosphate O-acyltransferase (EC 2.3.1.51), encoded by LCALPC37_RS04080 or WP_003564418.1 or WP_003569724.1 or WP_003575293.1.
- CTP + H+ + 1,2-dihexadecanoyl-sn-glycerol 3-phosphate => CDP-1,2-dihexadecanoylglycerol + Diphosphate in the cytoplasm. CDP-diacylglycerol synthetase (n-C16:0) (EC 2.7.7.41), encoded by WP_003565800.1 or LCALPC37_RS08255.
- CDP-1,2-dihexadecanoylglycerol + Glycerol 3-phosphate => CMP + H+ + Phosphatidylglycerophosphate (dihexadecanoyl, n-C16:0) in the cytoplasm. Phosphatidylglycerol synthase (n-C16:0) (EC 2.7.8.5), encoded by WP_003569518.1 or LCALPC37_RS09735.
- H2O + Phosphatidylglycerophosphate (dihexadecanoyl, n-C16:0) => Phosphatidylglycerol (dihexadecanoyl, n-C16:0) + phosphate in the cytoplasm. phosphatidylglycerol phosphate phosphatase (n-C16:0) (EC 3.1.3.27), encoded by WP_003566812.1.
- 1-hexadecanoyl-sn-glycerol 3-phosphate + Palmitoyl-ACP (n-C16:0ACP) => acyl carrier protein + 1,2-dihexadecanoyl-sn-glycerol 3-phosphate in the cytoplasm. 1-hexadecanoyl-sn-glycerol 3-phosphate O-acyltransferase (n-C16:0) (EC 2.3.1.51), encoded by WP_003564418.1 or LCALPC37_RS04080 or WP_003569724.1 or WP_003575293.1.
- Glycerol 3-phosphate + cis-hexadec-9-enoyl-[acyl-carrier protein] (n-C16:1) => 1-hexadec-9-enoyl-sn-glycerol 3-phosphate + acyl carrier protein in the cytoplasm. glycerol-3-phosphate acyltransferase (C16:1) (EC 2.3.1.15), encoded by WP_003565428.1 or (LCALPC37_RS00460 and LCALPC37_RS03955).
- 1-hexadec-9-enoyl-sn-glycerol 3-phosphate + cis-hexadec-9-enoyl-[acyl-carrier protein] (n-C16:1) => acyl carrier protein + 1,2-dihexadec-9-enoyl-sn-glycerol 3-phosphate in the cytoplasm. 1-hexadec-7-enoyl-sn-glycerol 3-phosphate O-acyltransferase (n-C16:1) (EC 2.3.1.51), encoded by WP_003575293.1 or WP_003569724.1 or WP_003564418.1 or LCALPC37_RS04080.
- CTP + H+ + 1,2-dihexadec-9-enoyl-sn-glycerol 3-phosphate => CDP-1,2-dihexadec-9-enoylglycerol + Diphosphate in the cytoplasm. CDP-diacylglycerol synthetase (n-C16:1) (EC 2.7.7.41), encoded by LCALPC37_RS08255 or WP_003565800.1.
- CDP-1,2-dihexadec-9-enoylglycerol + Glycerol 3-phosphate => CMP + H+ + Phosphatidylglycerophosphate (dihexadec-9-enoyl, n-C16:1) in the cytoplasm. Phosphatidylglycerol synthase (n-C16:1) (EC 2.7.8.5), encoded by WP_003569518.1 or LCALPC37_RS09735.
- H2O + Phosphatidylglycerophosphate (dihexadec-9-enoyl, n-C16:1) => Phosphatidylglycerol (dihexadec-9-enoyl, n-C16:1) + phosphate in the cytoplasm. phosphatidylglycerol phosphate phosphatase (n-C16:1) (EC 3.1.3.27), encoded by WP_003566812.1.
- Glycerol 3-phosphate + Octadecanoyl-ACP (n-C18:0ACP) => 1-octadecanoyl-sn-glycerol 3-phosphate + acyl carrier protein in the cytoplasm. glycerol-3-phosphate acyltransferase (C18:0) (EC 2.3.1.15), encoded by WP_003565428.1 or (LCALPC37_RS00460 and LCALPC37_RS03955).
- 1-octadecanoyl-sn-glycerol 3-phosphate + Stearoyl-CoA (n-C18:0CoA) => CoA + 1,2-dioctadecanoyl-sn-glycerol 3-phosphate in the cytoplasm. stearoyl-1-acylglycerol-3-phosphate O-acyltransferase (EC 2.3.1.51), encoded by LCALPC37_RS04080 or WP_003564418.1 or WP_003575293.1 or WP_003569724.1.
- CTP + H+ + 1,2-dioctadecanoyl-sn-glycerol 3-phosphate => CDP-1,2-dioctadecanoylglycerol + Diphosphate in the cytoplasm. CDP-diacylglycerol synthetase (n-C18:0) (EC 2.7.7.41), encoded by WP_003565800.1 or LCALPC37_RS08255.
- CDP-1,2-dioctadecanoylglycerol + Glycerol 3-phosphate => CMP + H+ + Phosphatidylglycerophosphate (dioctadecanoyl, n-C18:0) in the cytoplasm. Phosphatidylglycerol synthase (n-C18:0) (EC 2.7.8.5), encoded by WP_003569518.1 or LCALPC37_RS09735.
- H2O + Phosphatidylglycerophosphate (dioctadecanoyl, n-C18:0) => Phosphatidylglycerol (dioctadecanoyl, n-C18:0) + phosphate in the cytoplasm. phosphatidylglycerol phosphate phosphatase (n-C18:0) (EC 3.1.3.27), encoded by WP_003566812.1.
- CDP-1,2-dioctadecanoylglycerol + L-serine => CMP + H+ + phosphatidylserine (dioctadecanoyl, n-C18:0) in the cytoplasm. Phosphatidylserine syntase (n-C18:0) (EC 2.7.8.8), no gene assigned.
- H+ + phosphatidylserine (dioctadecanoyl, n-C18:0) => CO2 + phosphatidylethanolamine (dioctadecanoyl, n-C18:0) in the cytoplasm. Phosphatidylserine decarboxylase (n-C18:0) (EC 4.1.1.65), no gene assigned.
- 1-octadecanoyl-sn-glycerol 3-phosphate + Octadecanoyl-ACP (n-C18:0ACP) => acyl carrier protein + 1,2-dioctadecanoyl-sn-glycerol 3-phosphate in the cytoplasm. 1-octadecanoyl-sn-glycerol 3-phosphate O-acyltransferase (n-C18:0) (EC 2.3.1.51), encoded by WP_003575293.1 or WP_003569724.1 or LCALPC37_RS04080 or WP_003564418.1.
- Glycerol 3-phosphate + cis-octadec-11-enoyl-[acyl-carrier protein] (n-C18:1) => 1-octadec-11-enoyl-sn-glycerol 3-phosphate + acyl carrier protein in the cytoplasm. glycerol-3-phosphate acyltransferase (C18:1) (EC 2.3.1.15), encoded by WP_003565428.1 or (LCALPC37_RS03955 and LCALPC37_RS00460).
- 1-octadec-11-enoyl-sn-glycerol 3-phosphate + cis-octadec-11-enoyl-[acyl-carrier protein] (n-C18:1) => acyl carrier protein + 1,2-dioctadec-11-enoyl-sn-glycerol 3-phosphate in the cytoplasm. 1-octadec-7-enoyl-sn-glycerol 3-phosphate O-acyltransferase (n-C18:1) (EC 2.3.1.51), encoded by LCALPC37_RS04080 or WP_003564418.1 or WP_003569724.1 or WP_003575293.1.
- CTP + H+ + 1,2-dioctadec-11-enoyl-sn-glycerol 3-phosphate => CDP-1,2-dioctadec-11-enoylglycerol + Diphosphate in the cytoplasm. CDP-diacylglycerol synthetase (n-C18:1) (EC 2.7.7.41), encoded by LCALPC37_RS08255 or WP_003565800.1.
- CDP-1,2-dioctadec-11-enoylglycerol + Glycerol 3-phosphate => CMP + H+ + Phosphatidylglycerophosphate (dioctadec-11-enoyl, n-C18:1) in the cytoplasm. Phosphatidylglycerol synthase (n-C18:1) (EC 2.7.8.5), encoded by LCALPC37_RS09735 or WP_003569518.1.
- H2O + Phosphatidylglycerophosphate (dioctadec-11-enoyl, n-C18:1) => Phosphatidylglycerol (dioctadec-11-enoyl, n-C18:1) + phosphate in the cytoplasm. phosphatidylglycerol phosphate phosphatase (n-C18:1) (EC 3.1.3.27), encoded by WP_003566812.1.
- fa4coa,Anteiso-C15:0 CoA Anteisopentadecanoyl-CoA + Glycerol 3-phosphate + H+ => 1-anteisopentadecanoyl-sn-glycerol 3-phosphate (12-methyl-tetradecanoyl, anteiso-C15) + CoA in the cytoplasm. anteisopentadecanoyl-glycerol-3-phosphate O-acyltransferase (EC 2.3.1.15), encoded by WP_003565428.1 or (LCALPC37_RS03955 and LCALPC37_RS00460).
- 1-anteisopentadecanoyl-sn-glycerol 3-phosphate (12-methyl-tetradecanoyl, anteiso-C15) + fa4coa,Anteiso-C15:0 CoA Anteisopentadecanoyl-CoA => CoA + H+ + 1,2-dianteisopentadecanoyl-sn-glycerol 3-phosphate (12-methyl-tetradecanoyl, anteiso-C15) in the cytoplasm. anteisopentadecanoyl-1-acylglycerol-3-phosphate O-acyltransferase (EC 2.3.1.51), encoded by LCALPC37_RS04080 or WP_003564418.1 or WP_003569724.1 or WP_003575293.1.
- CTP + H+ + 1,2-dianteisopentadecanoyl-sn-glycerol 3-phosphate (12-methyl-tetradecanoyl, anteiso-C15) => CDP-1,2-dianteisopentadecanoylglycerol (12-methyl-tetradecanoyl, anteiso-C15) + Diphosphate in the cytoplasm. anteisopentadecanoyl-phosphatidate cytidylyltransferase (EC 2.7.7.41), encoded by WP_003565800.1 or LCALPC37_RS08255.
- CDP-1,2-dianteisopentadecanoylglycerol (12-methyl-tetradecanoyl, anteiso-C15) + Glycerol 3-phosphate => CMP + H+ + Phosphatidylglycerophosphate (12-methyl-tetradecanoyl, anteiso-C15) in the cytoplasm. anteisopentadecanoyl-CDPdiacylglycerolsn-glycerol-3-phosphate 3-phosphatidyltransferase (EC 2.7.8.5), encoded by WP_003569518.1 or LCALPC37_RS09735.
- H2O + Phosphatidylglycerophosphate (12-methyl-tetradecanoyl, anteiso-C15) => Phosphatidylglycerol (12-methyl-tetradecanoyl, anteiso-C15) + phosphate in the cytoplasm. anteisopentadecanoyl-Phosphatidylglycerophosphate phosphohydrolase (EC 3.1.3.27), encoded by WP_003566812.1.
- fa12coa,Anteiso-C17:0 CoA Anteisoheptadecanoyl-CoA + Glycerol 3-phosphate => 1-anteisoheptadecanoyl-sn-glycerol 3-phosphate (14-methyl-hexadecanoyl, anteiso-C17) + CoA in the cytoplasm. anteisoheptadecanoyl-glycerol-3-phosphate O-acyltransferase (EC 2.3.1.15), encoded by WP_003565428.1 or (LCALPC37_RS03955 and LCALPC37_RS00460).
- 1-anteisoheptadecanoyl-sn-glycerol 3-phosphate (14-methyl-hexadecanoyl, anteiso-C17) + fa12coa,Anteiso-C17:0 CoA Anteisoheptadecanoyl-CoA => CoA + 1,2-dianteisoheptadecanoyl-sn-glycerol 3-phosphate (14-methyl-hexadecanoyl, anteiso-C17) in the cytoplasm. anteisoheptadecanoyl-1-acylglycerol-3-phosphate O-acyltransferase (EC 2.3.1.51), encoded by WP_003569724.1 or WP_003575293.1 or LCALPC37_RS04080 or WP_003564418.1.
- CTP + H+ + 1,2-dianteisoheptadecanoyl-sn-glycerol 3-phosphate (14-methyl-hexadecanoyl, anteiso-C17) => CDP-1,2-dianteisoheptadecanoylglycerol (14-methyl-hexadecanoyl, anteiso-C17) + Diphosphate in the cytoplasm. anteisoheptadecanoyl-phosphatidate cytidylyltransferase (EC 2.7.7.41), encoded by LCALPC37_RS08255 or WP_003565800.1.
- CDP-1,2-dianteisoheptadecanoylglycerol (14-methyl-hexadecanoyl, anteiso-C17) + Glycerol 3-phosphate => CMP + H+ + Phosphatidylglycerophosphate (14-methyl-hexadecanoyl, anteiso-C17) in the cytoplasm. anteisoheptadecanoyl-CDPdiacylglycerolsn-glycerol-3-phosphate 3-phosphatidyltransferase (EC 2.7.8.5), encoded by LCALPC37_RS09735 or WP_003569518.1.
- H2O + Phosphatidylglycerophosphate (14-methyl-hexadecanoyl, anteiso-C17) => Phosphatidylglycerol (14-methyl-hexadecanoyl, anteiso-C17) + phosphate in the cytoplasm. anteisoheptadecanoyl-Phosphatidylglycerophosphate phosphohydrolase (EC 3.1.3.27), encoded by WP_003566812.1.
- CDP-1,2-dianteisoheptadecanoylglycerol (14-methyl-hexadecanoyl, anteiso-C17) + L-serine => CMP + H+ + Phosphatidylserine (14-methyl-hexadecanoyl, anteiso-C17) in the cytoplasm. anteisoheptadecanoyl-CDPdiacylglycerol-serine O-phosphatidyltransferase (EC 2.7.8.8), no gene assigned.
- H+ + Phosphatidylserine (14-methyl-hexadecanoyl, anteiso-C17) => CO2 + Phosphatidylethanolamine (14-methyl-hexadecanoyl, anteiso-C17) in the cytoplasm. anteisoheptadecanoyl-phosphatidylserine decarboxylase (EC 4.1.1.65), no gene assigned.
- Glycerol 3-phosphate + H+ + fa1coa,Iso-C14:0 CoA Isotetradecanoyl-CoA => 1-isotetradecanoyl-sn-glycerol 3-phosphate (12-methyl-tridecanoyl, iso-C14) + CoA in the cytoplasm. isotetradecanoyl-glycerol-3-phosphate O-acyltransferase (EC 2.3.1.15), encoded by WP_003565428.1 or (LCALPC37_RS03955 and LCALPC37_RS00460).
- 1-isotetradecanoyl-sn-glycerol 3-phosphate (12-methyl-tridecanoyl, iso-C14) + fa1coa,Iso-C14:0 CoA Isotetradecanoyl-CoA => CoA + H+ + 1,2-diisotetradecanoyl-sn-glycerol 3-phosphate (12-methyl-tridecanoyl, iso-C14) in the cytoplasm. isotetradecanoyl-1-acylglycerol-3-phosphate O-acyltransferase (EC 2.3.1.51), encoded by LCALPC37_RS04080 or WP_003564418.1 or WP_003575293.1 or WP_003569724.1.
- CTP + H+ + 1,2-diisotetradecanoyl-sn-glycerol 3-phosphate (12-methyl-tridecanoyl, iso-C14) => CDP-1,2-diisotetradecanoylglycerol (12-methyl-tridecanoyl, iso-C14) + Diphosphate in the cytoplasm. isotetradecanoyl-phosphatidate cytidylyltransferase (EC 2.7.7.41), encoded by WP_003565800.1 or LCALPC37_RS08255.
- CDP-1,2-diisotetradecanoylglycerol (12-methyl-tridecanoyl, iso-C14) + Glycerol 3-phosphate => CMP + H+ + Phosphatidylglycerophosphate (12-methyltridecanoyl, iso-C14) in the cytoplasm. isotetradecanoyl-CDPdiacylglycerolsn-glycerol-3-phosphate 3-phosphatidyltransferase (EC 2.7.8.5), encoded by LCALPC37_RS09735 or WP_003569518.1.
- H2O + Phosphatidylglycerophosphate (12-methyltridecanoyl, iso-C14) => Phosphatidylglycerol (12-methyltridecanoyl, iso-C14) + phosphate in the cytoplasm. isotetradecanoyl-Phosphatidylglycerophosphate phosphohydrolase (EC 3.1.3.27), encoded by WP_003566812.1.
- Glycerol 3-phosphate + H+ + fa3coa,Iso-C15:0 CoA Isopentadecanoyl-CoA => 1-isopentadecanoyl-sn-glycerol 3-phosphate (13-methyl-tetradecanoyl, iso-C15) + CoA in the cytoplasm. isopentadecanoyl-glycerol-3-phosphate O-acyltransferase (EC 2.3.1.15), encoded by WP_003565428.1 or (LCALPC37_RS03955 and LCALPC37_RS00460).
- 1-isopentadecanoyl-sn-glycerol 3-phosphate (13-methyl-tetradecanoyl, iso-C15) + fa3coa,Iso-C15:0 CoA Isopentadecanoyl-CoA => CoA + H+ + 1,2-diisopentadecanoyl-sn-glycerol 3-phosphate (13-methyl-tetradecanoyl, iso-C15) in the cytoplasm. isopentadecanoyl-1-acylglycerol-3-phosphate O-acyltransferase (EC 2.3.1.51), encoded by WP_003575293.1 or WP_003569724.1 or LCALPC37_RS04080 or WP_003564418.1.
- CTP + H+ + 1,2-diisopentadecanoyl-sn-glycerol 3-phosphate (13-methyl-tetradecanoyl, iso-C15) => CDP-1,2-diisopentadecanoylglycerol (13-methyl-tetradecanoyl, iso-C15) + Diphosphate in the cytoplasm. isopentadecanoyl-phosphatidate cytidylyltransferase (EC 2.7.7.41), encoded by LCALPC37_RS08255 or WP_003565800.1.
- CDP-1,2-diisopentadecanoylglycerol (13-methyl-tetradecanoyl, iso-C15) + Glycerol 3-phosphate => CMP + H+ + Phosphatidylglycerophosphate (13-methyltetradecanoyl, iso-C15) in the cytoplasm. isopentadecanoyl-CDPdiacylglycerolsn-glycerol-3-phosphate 3-phosphatidyltransferase (EC 2.7.8.5), encoded by LCALPC37_RS09735 or WP_003569518.1.
- H2O + Phosphatidylglycerophosphate (13-methyltetradecanoyl, iso-C15) => Phosphatidylglycerol (13-methyltetradecanoyl, iso-C15) + phosphate in the cytoplasm. isopentadecanoyl-Phosphatidylglycerophosphate phosphohydrolase (EC 3.1.3.27), encoded by WP_003566812.1.
- Glycerol 3-phosphate + H+ + fa6coa,Iso-C16:0 CoA Isohexadecanoyl-CoA => 1-isohexadecanoyl-sn-glycerol 3-phosphate (14-methyl-pentadecanoyl, iso-C16) + CoA in the cytoplasm. isohexadecanoyl-glycerol-3-phosphate O-acyltransferase (EC 2.3.1.15), encoded by WP_003565428.1 or (LCALPC37_RS03955 and LCALPC37_RS00460).
- 1-isohexadecanoyl-sn-glycerol 3-phosphate (14-methyl-pentadecanoyl, iso-C16) + fa6coa,Iso-C16:0 CoA Isohexadecanoyl-CoA => CoA + H+ + 1,2-diisohexadecanoyl-sn-glycerol 3-phosphate (14-methyl-pentadecanoyl, iso-C16) in the cytoplasm. isohexadecanoyl-1-acylglycerol-3-phosphate O-acyltransferase (EC 2.3.1.51), encoded by WP_003569724.1 or WP_003575293.1 or LCALPC37_RS04080 or WP_003564418.1.
- CTP + H+ + 1,2-diisohexadecanoyl-sn-glycerol 3-phosphate (14-methyl-pentadecanoyl, iso-C16) => CDP-1,2-diisohexadecanoylglycerol (14-methyl-pentadecanoyl, iso-C16) + Diphosphate in the cytoplasm. isohexadecanoyl-phosphatidate cytidylyltransferase (EC 2.7.7.41), encoded by WP_003565800.1 or LCALPC37_RS08255.
- CDP-1,2-diisohexadecanoylglycerol (14-methyl-pentadecanoyl, iso-C16) + Glycerol 3-phosphate => CMP + H+ + Phosphatidylglycerophosphate (14-methylpentadecanoyl, iso-C16) in the cytoplasm. isohexadecanoyl-CDPdiacylglycerolsn-glycerol-3-phosphate 3-phosphatidyltransferase (EC 2.7.8.5), encoded by WP_003569518.1 or LCALPC37_RS09735.
- H2O + Phosphatidylglycerophosphate (14-methylpentadecanoyl, iso-C16) => Phosphatidylglycerol (14-methylpentadecanoyl, iso-C16) + phosphate in the cytoplasm. isohexadecanoyl-Phosphatidylglycerophosphate phosphohydrolase (EC 3.1.3.27), encoded by WP_003566812.1.
- Glycerol 3-phosphate + fa11coa, Iso-C17:0 CoA Isoheptadecanoyl-CoA => 1-isoheptadecanoyl-sn-glycerol 3-phosphate (15-methyl-hexadecanoyl, iso-C17) + CoA in the cytoplasm. isoheptadecanoyl-glycerol-3-phosphate O-acyltransferase (EC 2.3.1.15), encoded by WP_003565428.1 or (LCALPC37_RS00460 and LCALPC37_RS03955).
- 1-isoheptadecanoyl-sn-glycerol 3-phosphate (15-methyl-hexadecanoyl, iso-C17) + fa11coa, Iso-C17:0 CoA Isoheptadecanoyl-CoA => CoA + 1,2-diisoheptadecanoyl-sn-glycerol 3-phosphate (15-methyl-hexadecanoyl, iso-C17) in the cytoplasm. isoheptadecanoyl-1-acylglycerol-3-phosphate O-acyltransferase (EC 2.3.1.51), encoded by LCALPC37_RS04080 or WP_003564418.1 or WP_003575293.1 or WP_003569724.1.
- CTP + H+ + 1,2-diisoheptadecanoyl-sn-glycerol 3-phosphate (15-methyl-hexadecanoyl, iso-C17) => CDP-1,2-diisoheptadecanoylglycerol (15-methyl-hexadecanoyl, iso-C17) + Diphosphate in the cytoplasm. isoheptadecanoyl-phosphatidate cytidylyltransferase (EC 2.7.7.41), encoded by LCALPC37_RS08255 or WP_003565800.1.
- CDP-1,2-diisoheptadecanoylglycerol (15-methyl-hexadecanoyl, iso-C17) + Glycerol 3-phosphate => CMP + H+ + Phosphatidylglycerophosphate (15-methyl-hexadecanoyl, iso-C17) in the cytoplasm. isoheptadecanoyl-CDPdiacylglycerolsn-glycerol-3-phosphate 3-phosphatidyltransferase (EC 2.7.8.5), encoded by WP_003569518.1 or LCALPC37_RS09735.
- H2O + Phosphatidylglycerophosphate (15-methyl-hexadecanoyl, iso-C17) => Phosphatidylglycerol (15-methyl-hexadecanoyl, iso-C17) + phosphate in the cytoplasm. isoheptadecanoyl-Phosphatidylglycerophosphate phosphohydrolase (EC 3.1.3.27), encoded by WP_003566812.1.
- CDP-1,2-diisoheptadecanoylglycerol (15-methyl-hexadecanoyl, iso-C17) + L-serine => CMP + H+ + Phosphatidylserine (15-methyl-hexadecanoyl, iso-C17) in the cytoplasm. isoheptadecanoyl-CDPdiacylglycerol-serine O-phosphatidyltransferase (EC 2.7.8.8), no gene assigned.
- H+ + Phosphatidylserine (15-methyl-hexadecanoyl, iso-C17) => CO2 + Phosphatidylethanolamine (15-methyl-hexadecanoyl, iso-C17) in the cytoplasm. isoheptadecanoyl-phosphatidylserine decarboxylase (EC 4.1.1.65), no gene assigned.
- CTP + Glycerol 3-phosphate + H+ => CDPglycerol + Diphosphate in the cytoplasm. glycerol-3-phosphate cytidylyltransferase (EC 2.7.7.39), no gene assigned.
- Glycerol 3-phosphate + NADP+ => Dihydroxyacetone phosphate + H+ + NADPH in the cytoplasm. glycerol-3-phosphate dehydrogenase (NADP) (EC 1.1.1.94), encoded by LCALPC37_RS09605 or LCALPC37_RS09605.
- Glycerol 3-phosphate + Ubiquinone-8 => Dihydroxyacetone phosphate + Ubiquinol-8 in the cytoplasm. glycerol-3-phosphate dehydrogenase (ubiquinone-8) (EC 1.1.99.5), encoded by WP_003569144.1 or WP_003564226.1.
- Glycerol 3-phosphate + Menaquinone 8 => Dihydroxyacetone phosphate + Menaquinol 8 in the cytoplasm. glycerol-3-phosphate dehydrogenase (menaquinone-8) (EC 1.1.99.5), encoded by LCALPC37_RS02995.
- 2-Demethylmenaquinone 8 + Glycerol 3-phosphate => 2-Demethylmenaquinol 8 + Dihydroxyacetone phosphate in the cytoplasm. glycerol-3-phosphate dehydrogenase (demethylmenaquinone-8) (EC 1.1.99.5), encoded by LCALPC37_RS02995.
- FAD + Glycerol 3-phosphate => Dihydroxyacetone phosphate + FADH2 in the cytoplasm. glycerol 3 phosphate dehydrogenase FAD (EC 1.1.5.3), encoded by LCALPC37_RS02995 or WP_003569144.1 or WP_003564226.1.
- Acetyl-CoA + H2O + 2,3,4,5-Tetrahydrodipicolinate <=> N Acetyl L 2 amino 6 oxopimelate + CoA in the cytoplasm. apolipoprotein N acyl transferase (EC 2.3.1.-), encoded by 1051656.3.1216.peg or 1051656.3.362.peg.
- CTP + D-Fructose 6-phosphate <=> CDP + D-Fructose 1,6-bisphosphate + H+ in the cytoplasm. CTP:D-fructose-6-phosphate 1-phosphotransferase, encoded by LCALPC37_RS13540.
- 1,2-Diacyl-sn-glycerol (didodecanoyl, n-C12:0) + ATP => ADP + H+ + 1,2-didodecanoyl-sn-glycerol 3-phosphate in the cytoplasm. diacylglycerol kinase (n-C12:0) (EC 2.7.1.107), encoded by LCALPC37_RS00880 or WP_003570166.1 or WP_003565665.1 or WP_003605552.1 or WP_003564476.1.
- 1,2-Diacyl-sn-glycerol (ditetradecanoyl, n-C14:0) + ATP => ADP + H+ + 1,2-ditetradecanoyl-sn-glycerol 3-phosphate in the cytoplasm. diacylglycerol kinase (n-C14:0) (EC 2.7.1.107), encoded by LCALPC37_RS00880 or WP_003565665.1 or WP_003570166.1 or WP_003605552.1 or WP_003564476.1.
- 1,2-Diacyl-sn-glycerol (ditetradec-7-enoyl, n-C14:1) + ATP => ADP + H+ + 1,2-ditetradec-7-enoyl-sn-glycerol 3-phosphate in the cytoplasm. diacylglycerol kinase (n-C14:1) (EC 2.7.1.107), encoded by WP_003570166.1 or WP_003565665.1 or WP_003605552.1 or WP_003564476.1 or LCALPC37_RS00880.
- 1,2-Diacyl-sn-glycerol (dihexadecanoyl, n-C16:0) + ATP => ADP + H+ + 1,2-dihexadecanoyl-sn-glycerol 3-phosphate in the cytoplasm. diacylglycerol kinase (n-C16:0) (EC 2.7.1.107), encoded by WP_003605552.1 or WP_003565665.1 or WP_003570166.1 or WP_003564476.1 or LCALPC37_RS00880.
- 1,2-Diacyl-sn-glycerol (dihexadec-9-enoyl, n-C16:1) + ATP => ADP + H+ + 1,2-dihexadec-9-enoyl-sn-glycerol 3-phosphate in the cytoplasm. diacylglycerol kinase (n-C16:1) (EC 2.7.1.107), encoded by WP_003565665.1 or WP_003570166.1 or WP_003605552.1 or WP_003564476.1 or LCALPC37_RS00880.
- 1,2-Diacyl-sn-glycerol (dioctadecanoyl, n-C18:0) + ATP => ADP + H+ + 1,2-dioctadecanoyl-sn-glycerol 3-phosphate in the cytoplasm. diacylglycerol kinase (n-C18:0) (EC 2.7.1.107), encoded by WP_003564476.1 or WP_003565665.1 or WP_003605552.1 or WP_003570166.1 or LCALPC37_RS00880.
- 1,2-Diacyl-sn-glycerol (dioctadec-11-enoyl, n-C18:1) + ATP => ADP + H+ + 1,2-dioctadec-11-enoyl-sn-glycerol 3-phosphate in the cytoplasm. diacylglycerol kinase (n-C18:1) (EC 2.7.1.107), encoded by LCALPC37_RS00880 or WP_003605552.1 or WP_003565665.1 or WP_003570166.1 or WP_003564476.1.
- (2-Aminoethyl)phosphonate + CTP + H+ => CMP-2-aminoethylphosphonate + Diphosphate in the cytoplasm. Ethanolamine-Phosphate Cytidylyltransferase (EC 2.7.7.14), encoded by LCALPC37_RS10295.
- sn-Glycero-3-phosphocholine + H2O => Choline + Glycerol 3-phosphate + H+ in the cytoplasm. Glycerophosphodiester Phosphodiesterase (Glycerophosphocholine) (EC 3.1.4.2, 3.1.4.46), encoded by LCALPC37_RS00050 or WP_003581437.1 or LCALPC37_RS03620 or WP_003569365.1 or WP_003606852.1 or LCALPC37_RS10070.
- Choline + NADP+ <=> betaine aldehyde + H+ + NADPH in the cytoplasm. Choline dehydrogenase (NADP), encoded by LCALPC37_RS03810 or LCALPC37_RS12575 or WP_003569211.1 or LCALPC37_RS06255.
- ATP + Choline => ADP + choline phosphate(1-) + H+ in the cytoplasm. Choline Kinase (EC 2.7.1.32), encoded by WP_003579221.1 or LCALPC37_RS00975.
- sn-Glycero-3-phosphoethanolamine + H2O => Ethanolamine + Glycerol 3-phosphate + H+ in the cytoplasm. Glycerophosphodiester phosphodiesterase (Glycerophosphoethanolamine) (EC 3.1.4.46), encoded by LCALPC37_RS00050 or WP_003581437.1 or WP_003569365.1 or LCALPC37_RS03620 or WP_003606852.1 or LCALPC37_RS10070.
- Glycerophosphoglycerol + H2O => Glycerol 3-phosphate + Glycerol + H+ in the cytoplasm. Glycerophosphodiester phosphodiesterase (Glycerophosphoglycerol) (EC 3.1.4.46), encoded by WP_003606852.1 or LCALPC37_RS10070 or LCALPC37_RS03620 or WP_003569365.1 or WP_003581437.1 or LCALPC37_RS00050.
- 1,2-Dianteisoheptadecanoyl-sn-glycerol + ATP => ADP + H+ + 1,2-dianteisoheptadecanoyl-sn-glycerol 3-phosphate (14-methyl-hexadecanoyl, anteiso-C17) in the cytoplasm. anteisoheptadecanoyl-Diacylglycerol kinase (EC 2.7.1.107), encoded by WP_003565665.1 or WP_003605552.1 or WP_003570166.1 or WP_003564476.1 or LCALPC37_RS00880.
- 1,2-Dianteisopentadecanoyl-sn-glycerol + ATP => ADP + H+ + 1,2-dianteisopentadecanoyl-sn-glycerol 3-phosphate (12-methyl-tetradecanoyl, anteiso-C15) in the cytoplasm. anteisopentadecanoyl-Diacylglycerol kinase (EC 2.7.1.107), encoded by LCALPC37_RS00880 or WP_003564476.1 or WP_003565665.1 or WP_003570166.1 or WP_003605552.1.
- 1,2-Diisoheptadecanoyl-sn-glycerol + ATP => ADP + H+ + 1,2-diisoheptadecanoyl-sn-glycerol 3-phosphate (15-methyl-hexadecanoyl, iso-C17) in the cytoplasm. isoheptadecanoyl-Diacylglycerol kinase (EC 2.7.1.107), encoded by WP_003564476.1 or WP_003570166.1 or WP_003565665.1 or WP_003605552.1 or LCALPC37_RS00880.
- 1,2-Diisohexadecanoyl-sn-glycerol + ATP => ADP + H+ + 1,2-diisohexadecanoyl-sn-glycerol 3-phosphate (14-methyl-pentadecanoyl, iso-C16) in the cytoplasm. isohexadecanoyl-Diacylglycerol kinase (EC 2.7.1.107), encoded by LCALPC37_RS00880 or WP_003564476.1 or WP_003565665.1 or WP_003570166.1 or WP_003605552.1.
- 1,2-Diisopentadecanoyl-sn-glycerol + ATP => ADP + H+ + 1,2-diisopentadecanoyl-sn-glycerol 3-phosphate (13-methyl-tetradecanoyl, iso-C15) in the cytoplasm. isopentadecanoyl-Diacylglycerol kinase (EC 2.7.1.107), encoded by WP_003564476.1 or WP_003570166.1 or WP_003565665.1 or WP_003605552.1 or LCALPC37_RS00880.
- 1,2-Diisotetradecanoyl-sn-glycerol + ATP => ADP + H+ + 1,2-diisotetradecanoyl-sn-glycerol 3-phosphate (12-methyl-tridecanoyl, iso-C14) in the cytoplasm. isotetradecanoyl-Diacylglycerol kinase (EC 2.7.1.107), encoded by LCALPC37_RS00880 or WP_003570166.1 or WP_003565665.1 or WP_003605552.1 or WP_003564476.1.
- 2-Acyl-Sn-Glycero-3-Phosphocholine <=> lysophosphatidylcholine in the cytoplasm. Lysolecithin 2,3-acylmutase, encoded by LCALPC37_RS09280 or LCALPC37_RS09595 or WP_003564385.1.
- CTP + O-phosphonatoethanaminium(1-) + H+ => CDP-ethanolamine(1-) + Diphosphate in the cytoplasm. Phosphoethanolamine Cytidyltransferase (EC 2.7.7.14), encoded by LCALPC37_RS10295.
- 1-alkyl 2-acylglycerol + CDP-ethanolamine(1-) + H+ => 1-alkyl 2-acylglycerol 3-phosphoethanolamine + CMP + H2O in the cytoplasm. Alkyl Acylglycerol Phosphoethanolamine Transferase, encoded by LCALPC37_RS02470 or WP_003565157.1.